De Novo Triacylglycerol Biosynthesis TG(15:0/20:3(5Z,8Z,11Z)/22:6(4Z,7Z,10Z,13Z,16Z,19Z)) (SMP0065028, PW066038)

Organism: Mus musculus
Category: Metabolic

Summary
A triglyceride (TG, triacylglycerol, TAG, or triacylglyceride) is an ester derived from glycerol and three fatty acids. Triglycerides are the main constituents of body fat in humans and other animals, as well as vegetable fat. They are also present in the blood to enable the bidirectional transference of adipose fat and blood glucose from the liver, and are a major component of human skin oils (Wikipedia). De novo biosynthesis of triglycerides is also known as the phosphatidic acid pathway, and it is mainly associated with the liver and adipose tissue. All membrane-localized enzymes are coloured dark green in the image. First, dihydroxyacetone phosphate (or glycerone phosphate) from glycolysis is used by the cytosolic enzyme glycerol-3-phosphate dehydrogenase [NAD(+)] to synthesize sn-glycerol 3-phosphate. Second, the mitochondrial outer membrane enzyme glycerol-3-phosphate acyltransferase esterifies an acyl-group to the sn-1 position of sn-glycerol 3-phosphate to form 1-acyl-sn-glycerol 3-phosphate (lysophosphatidic acid or LPA). The next three steps are localized to the endoplasmic reticulum membrane. The enzyme 1-acyl-sn-glycerol-3-phosphate acyltransferase converts LPA into phosphatidic acid (1,2-diacyl-sn-glycerol 3-phosphate) by esterifying an acyl-group to the sn-2 position of the glycerol backbone. Next, magnesium-dependent phosphatidate phosphatase catalyzes the conversion of phosphatidic acid into diacylglycerol. Last, the enzyme diacylglycerol O-acyltransferase synthesizes triacylglycerol from diacylglycerol and a fatty acyl-CoA.

Proteins
Diacylglycerol O-acyltransferase 1 (Dgat1, Q9Z2A7); Glycerol-3-phosphate acyltransferase 1, mitochondrial (Gpam, Q61586); Phosphatidate phosphatase LPIN1 (Lpin1, Q91ZP3); 1-acyl-sn-glycerol-3-phosphate acyltransferase beta (Agpat2, Q8K3K7); Glycerol-3-phosphate dehydrogenase [NAD(+)], cytoplasmic (Gpd1, P13707)

Metabolites
Coenzyme A; DG(15:0/20:3(5Z,8Z,11Z)/0:0); Dihydroxyacetone phosphate; Docosahexaenoyl-CoA; Glycerol 3-phosphate; Hydrogen Ion; LPA(15:0/0:0); Meadoyl-CoA; NAD; NADH; PA(15:0/20:3(5Z,8Z,11Z)); Pentadecanoyl-CoA; Phosphate; TG(15:0/20:3(5Z,8Z,11Z)/22:6(4Z,7Z,10Z,13Z,16Z,19Z)); Water

Steps
1. NADH + Dihydroxyacetone phosphate + Hydrogen Ion => NAD + Glycerol 3-phosphate; catalysed by Glycerol-3-phosphate dehydrogenase [NAD(+)], cytoplasmic (Gpd1)
2. Pentadecanoyl-CoA + Glycerol 3-phosphate => Coenzyme A + LPA(15:0/0:0); catalysed by Glycerol-3-phosphate acyltransferase 1, mitochondrial (Gpam)
3. Transport: LPA(15:0/0:0) [Mitochondrial Outer Membrane] => LPA(15:0/0:0) [Endoplasmic Reticulum Membrane]
4. LPA(15:0/0:0) + Meadoyl-CoA => Coenzyme A + PA(15:0/20:3(5Z,8Z,11Z)); catalysed by 1-acyl-sn-glycerol-3-phosphate acyltransferase beta (Agpat2)
5. Water + PA(15:0/20:3(5Z,8Z,11Z)) => DG(15:0/20:3(5Z,8Z,11Z)/0:0) + Phosphate; catalysed by Phosphatidate phosphatase LPIN1 (Lpin1)
6. Docosahexaenoyl-CoA + DG(15:0/20:3(5Z,8Z,11Z)/0:0) => Coenzyme A + TG(15:0/20:3(5Z,8Z,11Z)/22:6(4Z,7Z,10Z,13Z,16Z,19Z)); catalysed by Diacylglycerol O-acyltransferase 1 (Dgat1)

Linked pathways
Glycolysis via Dihydroxyacetone phosphate